One subsystem of SRR9220622.asm1 (Gibbons-Lab/2021_microbiome_course_data), a genome-scale metabolic model of an organism or community that the file does not name: 3 reactions and 5 genes.
The model file names no subsystems; reactions are grouped by the subsystem or pathway that their identifiers have in BiGG, VMH, KEGG or MetaCyc, so a group may be only a fragment of its pathway.

1. FORMATE-DEHYDROGENASE-NADP+-RXN
   Formate + NADP+ => CO2 + NADPH  (cytosol)
   Genes: k141_115_62 or k141_330_32

2. NADH dehydrogenase (ubiquinone-8 & 3.5 protons), EC 1.6.5.3
   4.5 H+ [cytosol] + NADH [cytosol] + Ubiquinone-8 [cytosol] => 3.5 H+ [extracellular space] + NAD+ [cytosol] + Ubiquinol-8 [cytosol]
   Genes: k141_50_36

3. Succinyl-coA reductase (NADPH), EC 1.2.1.76
   H+ + NADPH + Succinyl-CoA <=> CoA + NADP+ + Succinic semialdehyde  (cytosol)
   Genes: k141_123_25 or k141_373_1

Genes: k141_115_62, k141_330_32, k141_50_36, k141_123_25, k141_373_1

Subsystem: Oxidoreduction of electron transfer metabolites